PWY-8440 in an organism or community that the file does not name
Subsystem of SRR22360833_bin.1 (ParkinsonLab/Chicken_microbiome), a genome-scale metabolic model of an organism or community that the file does not name. It holds 4 reactions and 1 gene.

1. 1,2-Ethanediol:NAD+ oxidoreductase, EC 1.1.1.77
   NAD + 1,2-Ethanediol <=> H+ + NADH + Glycolaldehyde  (cytosol)
   Genes: k141_136342_4696_3563

2. Propane-1,2-diol:NAD+ oxidoreductase, EC 1.1.1.77
   NAD + 1,2-Propanediol <=> H+ + NADH + L-Lactaldehyde  (cytosol)
   Genes: k141_136342_4696_3563

3. (S)-Propane-1,2-diol:NAD+ oxidoreductase, EC 1.1.1.77
   NAD + (2S)-propane-1,2-diol <=> H+ + NADH + L-Lactaldehyde  (cytosol)
   Genes: k141_136342_4696_3563

4. (R)-Propane-1,2-diol:NAD+ oxidoreductase, EC 1.1.1.77
   NAD + (R)-1,2-Propanediol <=> H+ + NADH + D-Lactaldehyde  (cytosol)
   Genes: k141_136342_4696_3563